One subsystem of SRR9220065.asm1 (Gibbons-Lab/2021_microbiome_course_data), a genome-scale metabolic model of an organism or community that the file does not name: 150 reactions and 126 genes.
The model file names no subsystems; reactions are grouped by the subsystem or pathway that their identifiers have in BiGG, VMH, KEGG or MetaCyc, so a group may be only a fragment of its pathway.

- 2',3'-Cyclic UMP + H2O → 3 UMP + H+ in the periplasm. 2',3'-cyclic-nucleotide phosphodiesterase (UMP) (periplasm) (EC 3.1.4.16), encoded by k141_797_68. Rhea 27878, 27879; KEGG R03538; MetaNetX MNXR94723.
- 3 UMP + H2O → Phosphate + Uridine in the periplasm. 3'-nucleotidase (UMP) (periplasm) (EC 3.1.3.6), encoded by k141_361_113 or k141_797_68. Rhea 27890, 27891; KEGG R01877; MetaNetX MNXR94932.
- 2',3'-Cyclic CMP + H2O → 3 CMP + H+ in the periplasm. 2',3'-cyclic-nucleotide phosphodiesterase (CMP) (periplasm) (EC 3.1.4.16), encoded by k141_797_68. Rhea 27882, 27883; KEGG R03929; MetaNetX MNXR94724.
- 3 CMP + H2O → Cytidine + Phosphate in the periplasm. 3'-nucleotidase (CMP) (periplasm) (EC 3.1.3.6), encoded by k141_361_113 or k141_643_81 or k141_797_68. Rhea 27894, 27895; KEGG R02370; MetaNetX MNXR94934.
- 2',3'-Cyclic AMP + H2O → 3 AMP + H+ in the periplasm. 2',3'-cyclic-nucleotide phosphodiesterase (AMP) (periplasm) (EC 3.1.4.16), encoded by k141_797_68. Rhea 27886, 27887; KEGG R03537; MetaNetX MNXR94722.
- 3 AMP + H2O → Adenosine + Phosphate in the periplasm. 3'-nucleotidase (AMP) (periplasm) (EC 3.1.3.6), encoded by k141_361_113 or k141_643_81 or k141_797_68. Rhea 27898, 27899; KEGG R01562; MetaNetX MNXR94935.
- 2',3'-Cyclic GMP + H2O → Guanosine 3 phosphate + H+ in the periplasm. 2',3'-cyclic-nucleotide phosphodiesterase (GMP) (periplasm) (EC 3.1.4.16), encoded by k141_797_68. Rhea 27858, 27859; KEGG R05135; MetaNetX MNXR94725.
- Guanosine 3 phosphate + H2O → Guanosine + Phosphate in the periplasm. 3'-nucleotidase (GMP) (periplasm) (EC 3.1.3.6), encoded by k141_361_113 or k141_797_68. Rhea 27862, 27863; KEGG R02148; MetaNetX MNXR94936.
- AMP + ATP ⇌ 2 ADP in the cytosol. Adenylate kinase (EC 2.7.4.3), encoded by k141_361_24. Rhea 12973, 12974; KEGG R00127; MetaNetX MNXR95450.
- AMP + GTP ⇌ ADP + GDP in the cytosol. Adentylate kinase (GTP) (EC 2.7.4.10, 2.7.4.4), encoded by k141_361_24. Rhea 29863, 29864; MetaNetX MNXR95452.
- ATP → CAMP + Diphosphate in the cytosol. Adenylate cyclase (EC 4.6.1.1), encoded by k141_499_115 or k141_65_29. Rhea 15389, 15390; KEGG R00089; MetaNetX MNXR95444.
- CAMP + H2O → AMP + H+ in the cytosol. 3',5'-cyclic-nucleotide phosphodiesterase (EC 3.1.4.17, 3.1.4.53), encoded by k141_230_5 or k141_667_87. Rhea 25277, 25278; KEGG R00191; MetaNetX MNXR95886.
- AMP + H2O → Adenine + Alpha-D-Ribose 5-phosphate in the cytosol. AMP nucleosidase (EC 3.2.2.4), encoded by k141_733_278. MetaNetX MNXR95827.
- Adenine + H2O + H+ → Hypoxanthine + Ammonium in the cytosol. Adenine deaminase (EC 3.5.4.2), encoded by k141_499_111. Rhea 23688, 23689; KEGG R01244; MetaNetX MNXR95443.
- H2O + Hypoxanthine + NAD+ → H+ + NADH + Xanthine in the cytosol. Hypoxanthine dehydrogenase (EC 1.17.1.4), encoded by k141_493_69 or k141_493_71 or k141_493_78 or k141_493_84 or (k141_361_204 and k141_493_70) or (k141_493_69 and k141_493_70) or (k141_493_69 and k141_493_71) or (k141_493_71 and k141_493_83) or (k141_493_69 and k141_493_70 and k141_493_71). Rhea 24670, 24671; KEGG R01768; MetaNetX MNXR100747.
- Phosphate + Xanthosine ⇌ Alpha-D-Ribose 1-phosphate + Xanthine in the cytosol. Purine-nucleoside phosphorylase (Xanthosine) (EC 2.4.2.-, 2.4.2.1), encoded by k141_320_178 or k141_338_204. Rhea 27638, 27639; KEGG R02297; MetaNetX MNXR103349.
- Adenosine + Phosphate ⇌ Adenine + Alpha-D-Ribose 1-phosphate in the cytosol. Purine-nucleoside phosphorylase (Adenosine) (EC 2.4.2.1), encoded by k141_320_178 or k141_338_204. Rhea 27642, 27643; KEGG R01561; MetaNetX MNXR103343.
- Adenine + 5-Phospho-alpha-D-ribose 1-diphosphate → AMP + Diphosphate in the cytosol. Adenine phosphoribosyltransferase (EC 2.4.2.7, 2.4.2.8), encoded by k141_338_68 or k141_361_29. Rhea 16609, 16610; KEGG R00190; MetaNetX MNXR95482.
- Deoxyadenosine + Phosphate ⇌ 2-Deoxy-D-ribose 1-phosphate + Adenine in the cytosol. Purine-nucleoside phosphorylase (Deoxyadenosine) (EC 2.4.2.1), encoded by k141_320_178 or k141_338_204. Rhea 27742, 27743; KEGG R02557; MetaNetX MNXR103344.
- Deoxyuridine + Phosphate ⇌ 2-Deoxy-D-ribose 1-phosphate + Uracil in the cytosol. Deoxyuridine phosphorylase (EC 2.4.2.1, 2.4.2.2, 2.4.2.3, 2.4.2.4), encoded by k141_320_178 or k141_338_204 or k141_338_206 or k141_65_56. Rhea 22824, 22825; KEGG R02484; MetaNetX MNXR97818.
- Deoxyguanosine + Phosphate ⇌ 2-Deoxy-D-ribose 1-phosphate + Guanine in the cytosol. Purine-nucleoside phosphorylase (Deoxyguanosine) (EC 2.4.2.1, 2.4.2.4), encoded by k141_320_178 or k141_338_204. Rhea 27738, 27739; KEGG R01969; MetaNetX MNXR103346.
- Deoxyinosine + Phosphate ⇌ 2-Deoxy-D-ribose 1-phosphate + Hypoxanthine in the cytosol. Purine-nucleoside phosphorylase (Deoxyinosine) (EC 2.4.2.1, 2.4.2.4), encoded by k141_320_178 or k141_338_204. Rhea 27750, 27751; KEGG R02748; MetaNetX MNXR103348.
- Phosphate + Thymidine ⇌ 2-Deoxy-D-ribose 1-phosphate + Thymine in the cytosol. Thymidine phosphorylase (EC 2.4.2.2, 2.4.2.4), encoded by k141_320_178 or k141_338_206. Rhea 16037, 16038; KEGG R01570; MetaNetX MNXR104887.
- Hypoxanthine + 5-Phospho-alpha-D-ribose 1-diphosphate → IMP + Diphosphate in the cytosol. Hypoxanthine phosphoribosyltransferase (Hypoxanthine) (EC 2.4.2.8), encoded by k141_330_23 or k141_338_68. Rhea 17973, 17974; KEGG R01132; MetaNetX MNXR100752.
- H2O + IMP → Inosine + Phosphate in the cytosol. 5'-nucleotidase (IMP) (EC 3.1.3.5, 3.1.3.99), encoded by k141_287_124 or k141_361_18 or k141_643_81 or k141_651_93. Rhea 27718, 27719; KEGG R01126; MetaNetX MNXR102030.
- H2O + Inosine → Hypoxanthine + D-Ribose in the cytosol. Inosine hydrolase (EC 3.2.2.1, 3.2.2.2, 3.2.2.8), encoded by k141_338_159 or k141_476_100 or k141_733_478. Rhea 16657, 16658; KEGG R01770; MetaNetX MNXR100844.
- Inosine + Phosphate ⇌ Hypoxanthine + Alpha-D-Ribose 1-phosphate in the cytosol. Purine-nucleoside phosphorylase (Inosine) (EC 2.4.2.1, 2.4.2.15), encoded by k141_320_178 or k141_338_204. Rhea 27646, 27647; KEGG R01863; MetaNetX MNXR103347.
- Guanosine + Phosphate ⇌ Guanine + Alpha-D-Ribose 1-phosphate in the cytosol. Purine-nucleoside phosphorylase (Guanosine) (EC 2.4.2.1, 2.4.2.15), encoded by k141_320_178 or k141_338_204. Rhea 13233, 13234; KEGG R02147; MetaNetX MNXR103345.
- Guanine + H2O + H+ → Ammonium + Xanthine in the cytosol. Guanine deaminase (EC 3.5.4.3), encoded by k141_320_29 or k141_493_86. Rhea 14665, 14666; KEGG R01676; MetaNetX MNXR100464.
- H2O + NAD+ + Xanthine → H+ + NADH + Urate in the cytosol. Xanthine dehydrogenase (EC 1.17.1.4), encoded by k141_361_202 or k141_493_71 or k141_493_78 or k141_493_84 or (k141_361_204 and k141_493_70) or (k141_493_69 and k141_493_70) or (k141_493_69 and k141_493_71) or (k141_493_71 and k141_493_83) or (k141_493_69 and k141_493_70 and k141_493_71). Rhea 16669, 16670; KEGG R02103; MetaNetX MNXR105225.
- 5-Phospho-alpha-D-ribose 1-diphosphate + Xanthine → Diphosphate + Xanthosine 5'-phosphate in the cytosol. Xanthine phosphoribosyltransferase (EC 2.4.2.22, 2.4.2.8), encoded by k141_330_23 or k141_338_68. Rhea 10800, 10801; KEGG R02142; MetaNetX MNXR105243.
- H2O + Xanthosine 5'-phosphate → Phosphate + Xanthosine in the cytosol. 5'-nucleotidase (XMP) (EC 3.1.3.5), encoded by k141_361_18 or k141_643_81 or k141_651_93 or k141_797_68. Rhea 28530, 28531; KEGG R02719; MetaNetX MNXR102029.
- H2O + Xanthosine → D-Ribose + Xanthine in the cytosol. Xanthosine hydrolase (EC 3.2.2.1), encoded by k141_338_159 or k141_476_100 or k141_733_478. Rhea 27994, 27995; KEGG R02143; MetaNetX MNXR105245.
- Guanine + 5-Phospho-alpha-D-ribose 1-diphosphate → GMP + Diphosphate in the cytosol. Guanine phosphoribosyltransferase (EC 2.4.2.22, 2.4.2.7, 2.4.2.8), encoded by k141_330_23 or k141_338_68 or k141_361_29. Rhea 25424, 25425; KEGG R01229; MetaNetX MNXR100409.
- ATP + GMP ⇌ ADP + GDP in the cytosol. Guanylate kinase (GMP:ATP) (EC 2.7.4.8), encoded by k141_499_92. Rhea 20780, 20781; KEGG R00332; MetaNetX MNXR100144.
- GMP + H2O → Guanosine + Phosphate in the cytosol. 5'-nucleotidase (GMP) (EC 3.1.3.5), encoded by k141_287_124 or k141_330_14 or k141_361_18 or k141_476_113 or k141_643_81 or k141_651_93 or k141_797_68. Rhea 27714, 27715; KEGG R01227; MetaNetX MNXR100381.
- ATP + Guanosine → ADP + GMP + H+ in the cytosol. Guanosine kinase (EC 2.7.1.73), encoded by k141_361_21. Rhea 27710, 27711; KEGG R01228; MetaNetX MNXR100432.
- Phosphate + Uridine ⇌ Alpha-D-Ribose 1-phosphate + Uracil in the cytosol. Pyrimidine-nucleoside phosphorylase (uracil) (EC 2.4.2.2, 2.4.2.3), encoded by k141_338_206 or k141_65_56. Rhea 24388, 24389; KEGG R01876; MetaNetX MNXR103377.
- 5,6-dihydrouracil + NAD+ ⇌ H+ + NADH + Uracil in the cytosol. Dihydrouracil dehydrogenase (NAD) (EC 1.3.1.1), encoded by k141_733_462 or k141_733_463 or (k141_733_462 and k141_733_463). Rhea 20189, 20190; KEGG R00977; MetaNetX MNXR97816.
- H+ + NADH + O2 + Uracil → NAD+ + Ureidoacrylate peracid in the cytosol. Pyrimidine oxygenase, encoded by k141_692_175 or (k141_692_170 and k141_692_175). MetaNetX MNXR103383.
- H2O + Ureidoacrylate peracid → Carbamate + H+ + Peroxyaminoacrylate in the cytosol. Peroxyureidoacrylate hydrolase (EC 3.5.1.110), encoded by k141_692_171. Rhea 31591, 31592; KEGG R09947; MetaNetX MNXR105143.
- Carbamate + 2 H+ → CO2 + Ammonium in the cytosol. Carbamate deaminase (EC 3.5.1.110, 4.2.1.104), spontaneous (no gene). Rhea 15649, 15650; KEGG R07316; MetaNetX MNXR96481.
- NADH + Peroxyaminoacrylate → 3-Aminoacrylate + H2O + NAD+ in the cytosol. Peroxyaminoacrylate reductase, encoded by k141_692_172. MetaNetX MNXR103056.
- 3-Aminoacrylate + H2O + H+ → Malonate semialdehyde + Ammonium in the cytosol. 3-aminoacrylate hydrolase (EC 3.5.1.-), encoded by k141_692_173. Rhea 34947, 34948; KEGG R09983; MetaNetX MNXR94854.
- 5-Phospho-alpha-D-ribose 1-diphosphate + Uracil → Diphosphate + UMP in the cytosol. Uracil phosphoribosyltransferase (EC 2.4.2.9), encoded by k141_320_91. Rhea 13017, 13018; KEGG R00966; MetaNetX MNXR105142.
- H2O + UMP → Phosphate + Uridine in the cytosol. 5'-nucleotidase (UMP) (EC 3.1.3.5), encoded by k141_338_215 or k141_361_18 or k141_476_113 or k141_643_81 or k141_651_93 or k141_797_68. Rhea 29359, 29360; KEGG R00963; MetaNetX MNXR102032.
- ATP + Uridine → ADP + H+ + UMP in the cytosol. Uridine kinase  ATPUridine (EC 2.7.1.213, 2.7.1.48), encoded by k141_733_346. Rhea 16825, 16826; KEGG R00964; MetaNetX MNXR105162.
- ATP + UMP ⇌ ADP + UDP in the cytosol. UMP kinase (EC 2.7.4.14, 2.7.4.22, 2.7.4.4), encoded by k141_338_24 or k141_338_60 or k141_692_270 or (k141_338_24 and k141_692_270). Rhea 24400, 24401; KEGG R00158; MetaNetX MNXR105118.
- GTP + Uridine → GDP + H+ + UMP in the cytosol. Uridine kinase (GTP:Uridine) (EC 2.7.1.48), encoded by k141_733_346. Rhea 27650, 27651; KEGG R00968; MetaNetX MNXR105163.
- ATP + Inosine → ADP + H+ + IMP in the cytosol. Insosine kinase (EC 2.7.1.73), encoded by k141_361_21. Rhea 21140, 21141; KEGG R01131; MetaNetX MNXR100845.
- 2 ATP + H+ → P1,P4-Bis(5'-adenosyl) tetraphosphate + Diphosphate in the cytosol. Ap4A synthetase (EC 2.7.7), encoded by k141_160_157 or k141_493_93 or k141_797_158. Rhea 34935, 34936; MetaNetX MNXR95858.
- P1,P4-Bis(5'-adenosyl) tetraphosphate + H2O → 2 ADP + 2 H+ in the cytosol. Ap4A hydrolase (EC 3.6.1.41), encoded by k141_338_139. Rhea 24252, 24253; KEGG R00125; MetaNetX MNXR95856.
- ATP + H2O + H+ → ITP + Ammonium in the cytosol. ATP amine hydrolysis (spontaneous) (EC 3.5.4.17, 3.5.4.18), spontaneous (no gene). Rhea 13037, 13038; KEGG R00088; MetaNetX MNXR96130.
- AMP + ITP ⇌ ADP + IDP in the cytosol. Adentylate kinase (ITP), encoded by k141_361_24. Rhea 29867, 29868; MetaNetX MNXR95453.
- H2O + ITP → H+ + IDP + Phosphate in the cytosol. Nucleoside-triphosphatase (ITP) (EC 3.6.1.5), encoded by k141_338_194 or k141_797_125. Rhea 28330, 28331; KEGG R00719; MetaNetX MNXR100892.
- H2O + ITP → H+ + IMP + Diphosphate in the cytosol. Nucleoside triphosphate pyrophosphorylase (itp) (EC 3.6.1.-, 3.6.1.8, 3.6.1.9), encoded by k141_493_159 or k141_643_41. Rhea 29399, 29400; KEGG R00720; MetaNetX MNXR102056.
- Cytosine + H2O + H+ → Ammonium + Uracil in the cytosol. Cytosine deaminase (EC 3.5.4.1), encoded by k141_320_29 or k141_361_152. Rhea 20605, 20606; KEGG R00974; MetaNetX MNXR96927.
- ATP + CMP ⇌ ADP + CDP in the cytosol. Cytidylate kinase (CMP) (EC 2.7.4.14, 2.7.4.25), encoded by k141_338_60 or k141_692_270. Rhea 11600, 11601; KEGG R00512; MetaNetX MNXR97047.
- CDP + H2O → CMP + H+ + Phosphate in the cytosol. CDP phosphohydrolase (EC 3.6.1.5, 3.6.1.6), encoded by k141_499_61. KEGG R00514; MetaNetX MNXR96559.
- ATP + CDP ⇌ ADP + CTP in the cytosol. Nucleoside-diphosphate kinase (ATP:CDP) (EC 2.7.4.6), encoded by k141_320_70 or k141_361_24 or k141_598_32. Rhea 25237, 25238; KEGG R00570; MetaNetX MNXR101936.
- CTP + H2O → CDP + H+ + Phosphate in the cytosol. Nucleoside-triphosphatase (CTP) (EC 3.6.1.15, 3.6.1.5), encoded by k141_499_87 or k141_797_125. Rhea 29387, 29388; KEGG R00569; MetaNetX MNXR102045.
- CDP + H+ + Phosphoenolpyruvate → CTP + Pyruvate in the cytosol. Pyruvate kinase(4) (EC 2.7.1.40), encoded by k141_598_32 or k141_733_152. KEGG R00572; MetaNetX MNXR103373.
- CTP + H2O → CMP + H+ + Diphosphate in the cytosol. Nucleoside triphosphate pyrophosphorylase (ctp) (EC 3.6.1.65, 3.6.1.8, 3.6.1.9), encoded by k141_643_41 or k141_733_55. Rhea 27762, 27763; KEGG R00515; MetaNetX MNXR102053.
- CTP + Reduced thioredoxin → DCTP + H2O + Oxidized thioredoxin in the cytosol. Ribonucleoside triphosphate reductase  CTP (EC 1.17.4.2), encoded by k141_65_7 or k141_797_46. KEGG R02022; MetaNetX MNXR104076.
- DCTP + H2O + H+ → DUTP + Ammonium in the cytosol. DCTP deaminase (EC 3.5.4.13), encoded by k141_733_345. Rhea 22680, 22681; KEGG R02325; MetaNetX MNXR97201.
- DUTP + H2O → DUMP + H+ + Diphosphate in the cytosol. DUTP diphosphatase (EC 3.6.1.-, 3.6.1.23, 3.6.1.9), encoded by k141_499_84 or k141_643_41 or k141_733_562. Rhea 10248, 10249; KEGG R02100; MetaNetX MNXR97822.
- DUMP + H2O → Deoxyuridine + Phosphate in the cytosol. 5'-nucleotidase (dUMP) (EC 3.1.3.5, 3.1.3.89), encoded by k141_330_14 or k141_338_215 or k141_643_81 or k141_733_599 or k141_797_68. Rhea 29355, 29356; KEGG R02102; MetaNetX MNXR102028.
- ATP + Deoxyuridine → ADP + DUMP + H+ in the cytosol. Deoxyuridine kinase (ATP:Deoxyuridine) (EC 2.7.1.145, 2.7.1.21), encoded by k141_160_21. Rhea 28206, 28207; KEGG R02099; MetaNetX MNXR97817.
- DUMP + 5,10-Methylenetetrahydrofolate → 7,8-Dihydrofolate + DTMP in the cytosol. Thymidylate synthase (EC 2.1.1.45), encoded by k141_493_19. Rhea 12104, 12105; KEGG R02101; MetaNetX MNXR104889.
- ATP + DTMP ⇌ ADP + DTDP in the cytosol. DTMP kinase (EC 2.7.4.12, 2.7.4.13, 2.7.4.9), encoded by k141_692_98. Rhea 13517, 13518; KEGG R02094; MetaNetX MNXR97804.
- ATP + DTDP ⇌ ADP + DTTP in the cytosol. Nucleoside-diphosphate kinase (ATP:dTDP) (EC 2.7.4.6), encoded by k141_320_70 or k141_361_24. Rhea 27682, 27683; KEGG R02093; MetaNetX MNXR101937.
- DTTP + H2O → DTMP + H+ + Diphosphate in the cytosol. Nucleoside triphosphate pyrophosphorylase (dttp) (EC 3.6.1.19, 3.6.1.9), encoded by k141_252_32 or k141_643_41 or k141_733_562. Rhea 28534, 28535; KEGG R11323; MetaNetX MNXR97809.
- DTMP + H2O → Phosphate + Thymidine in the cytosol. 5'-nucleotidase (dTMP) (EC 3.1.3.35, 3.1.3.5, 3.1.3.89), encoded by k141_330_14 or k141_338_215 or k141_643_81 or k141_651_93 or k141_733_599 or k141_797_68. Rhea 11080, 11081; KEGG R01569; MetaNetX MNXR102035.
- ATP + Thymidine → ADP + DTMP + H+ in the cytosol. Thymidine kinase (ATP:thymidine) (EC 2.7.1.145, 2.7.1.21), encoded by k141_160_21. Rhea 19129, 19130; KEGG R01567; MetaNetX MNXR104885.
- DTDP + H+ + Phosphoenolpyruvate → DTTP + Pyruvate in the cytosol. RE2954, encoded by k141_733_152.
- ATP + DUMP ⇌ ADP + DUDP in the cytosol. Uridylate kinase (dUMP) (EC 2.7.4.13, 2.7.4.4, 2.7.4.9), encoded by k141_338_24 or k141_692_270 or k141_692_98. Rhea 30655, 30656; KEGG R02098; MetaNetX MNXR105160.
- ATP + DUDP ⇌ ADP + DUTP in the cytosol. Nucleoside-diphosphate kinase (ATP:dUDP) (EC 2.7.4.6), encoded by k141_320_70 or k141_361_24. Rhea 28582, 28583; KEGG R02331; MetaNetX MNXR101938.
- ATP + DCDP ⇌ ADP + DCTP in the cytosol. Nucleoside-diphosphate kinase (ATP:dCDP) (EC 2.7.4.6), encoded by k141_320_70 or k141_361_24. Rhea 27678, 27679; KEGG R02326; MetaNetX MNXR101939.
- DCTP + H2O → DCMP + H+ + Diphosphate in the cytosol. Nucleoside triphosphate pyrophosphorylase (dctp) (EC 3.6.1.12, 3.6.1.65, 3.6.1.9), encoded by k141_643_41 or k141_733_55 or k141_733_562. Rhea 22636, 22637; KEGG R01668; MetaNetX MNXR97203.
- ATP + DCMP ⇌ ADP + DCDP in the cytosol. Cytidylate kinase (dCMP) (EC 2.7.4.13, 2.7.4.14, 2.7.4.25), encoded by k141_692_270. Rhea 25094, 25095; KEGG R01665; MetaNetX MNXR97053.
- DCMP + H2O → Deoxycytidine + Phosphate in the cytosol. 5'-nucleotidase (dCMP) (EC 3.1.3.5, 3.1.3.89), encoded by k141_330_14 or k141_643_81 or k141_651_93 or k141_733_599 or k141_797_68. Rhea 29363, 29364; KEGG R01664; MetaNetX MNXR102033.
- Deoxycytidine + H2O + H+ → Deoxyuridine + Ammonium in the cytosol. Deoxycytidine deaminase (EC 3.5.4.5), encoded by k141_733_459. Rhea 13433, 13434; KEGG R02485; MetaNetX MNXR97207.
- CTP + Flavodoxin (reduced) - obsolete → DCTP + Flavodoxin (oxidized) - obsolete + H2O in the cytosol. Ribonucleoside-triphosphate reductase (CTP) (flavodoxin), encoded by (k141_476_123 and k141_797_46) or (k141_493_98 and k141_797_46) or (k141_476_123 and k141_651_74 and k141_797_46 and k141_797_47) or (k141_493_98 and k141_651_74 and k141_797_46 and k141_797_47). MetaNetX MNXR104077.
- CDP + Reduced thioredoxin → DCDP + H2O + Oxidized thioredoxin in the cytosol. Ribonucleoside-diphosphate reductase (CDP) (EC 1.17.4.1), encoded by k141_320_6 or k141_65_7 or (k141_320_6 and k141_733_548) or (k141_361_5 and k141_733_548) or (k141_643_146 and k141_643_147) or (k141_65_7 and k141_733_548) or (k141_733_548 and k141_733_549) or (k141_320_6 and k141_733_548 and k141_733_549) or (k141_643_146 and k141_643_147 and k141_643_148) or (k141_65_7 and k141_733_548 and k141_733_549). KEGG R02024; MetaNetX MNXR104064.
- CDP + Glutaredoxin (reduced) → DCDP + Glutaredoxin (oxidized) + H2O in the cytosol. Ribonucleoside-diphosphate reductase (CDP) (glutaredoxin), encoded by k141_598_53 or (k141_499_57 and k141_643_146 and k141_643_147) or (k141_598_53 and k141_643_146 and k141_643_147) or (k141_643_146 and k141_643_147 and k141_692_131) or (k141_643_146 and k141_643_147 and k141_692_331). MetaNetX MNXR104065.
- 2 GTP → Cyclic diguanosine monophosphate + 2 Diphosphate in the cytosol. Diguanylate cyclase, encoded by k141_160_129 or k141_160_73 or k141_230_4 or k141_361_111 or k141_598_138 or k141_598_159 or k141_598_166 or k141_598_167 or k141_733_257 or k141_733_347 or k141_733_82 or k141_733_83 or k141_733_90. MetaNetX MNXR97353.
- GTP + 2 H2O → GMP + 2 H+ + 2 Phosphate in the cytosol. GTP diphosphohydrolase (EC 3.6.1.5), encoded by k141_499_94. MetaNetX MNXR100458.
- GTP + H2O + H+ → Ammonium + XTP in the cytosol. GTP amine hydrolysis (spontaneous), spontaneous (no gene). MetaNetX MNXR100459.
- H2O + XTP → H+ + Diphosphate + Xanthosine 5'-phosphate in the cytosol. Nucleoside triphosphate pyrophosphorylase (xtp) (EC 3.6.1.-, 3.6.1.66), encoded by k141_493_159 or k141_643_41. Rhea 28610, 28611; KEGG R02720; MetaNetX MNXR102051.
- GTP → 3',5'-Cyclic GMP + Diphosphate in the cytosol. Guanylate cyclase (EC 4.6.1.1, 4.6.1.2), encoded by k141_160_129 or k141_160_73 or k141_230_4 or k141_643_188. Rhea 13665, 13666; KEGG R00434; MetaNetX MNXR100463.
- 3',5'-Cyclic GMP + H2O → GMP + H+ in the cytosol. 3',5'-cyclic-nucleotide phosphodiesterase (EC 3.1.4.17, 3.1.4.35), encoded by k141_160_73 or k141_230_5 or k141_692_53 or k141_733_347. Rhea 16957, 16958; KEGG R01234; MetaNetX MNXR100078.
- 5-Phosphoguanylyl(3->5)guanosine + H2O → 2 GMP + H+ in the cytosol. Linear diguanylate phosphodiesterase, encoded by k141_160_73. MetaNetX MNXR101036.
- GDP + H2O → GMP + H+ + Phosphate in the cytosol. Nucleoside diphosphatase  GDP (EC 3.6.1.42, 3.6.1.5, 3.6.1.6), encoded by k141_499_61 or k141_692_62. Rhea 22156, 22157; KEGG R00328; MetaNetX MNXR101928.
- H2O + UDP → H+ + Phosphate + UMP in the cytosol. Nucleoside diphosphatase  UDP (EC 3.1.3.2, 3.6.1.5, 3.6.1.6, 3.6.1.9), encoded by k141_499_61. KEGG R00155; MetaNetX MNXR101931.
- ATP + GDP ⇌ ADP + GTP in the cytosol. Nucleoside-diphosphate kinase (ATP:GDP) (EC 2.7.4.6), encoded by k141_320_70 or k141_361_24 or k141_598_32. Rhea 27686, 27687; KEGG R00330; MetaNetX MNXR96119.
- ATP + UDP ⇌ ADP + UTP in the cytosol. Nucleoside-diphosphate kinase (ATP:UDP) (EC 2.7.4.6), encoded by k141_320_70 or k141_361_24. Rhea 25098, 25099; KEGG R00156; MetaNetX MNXR101935.
- H2O + UTP → H+ + Diphosphate + UMP in the cytosol. Nucleoside triphosphate pyrophosphorylase (utp) (EC 3.6.1.8, 3.6.1.9), encoded by k141_252_32 or k141_643_41. Rhea 29395, 29396; KEGG R00662; MetaNetX MNXR102055.
- Reduced thioredoxin + UTP → DUTP + H2O + Oxidized thioredoxin in the cytosol. Ribonucleoside triphosphate reductase  UTP (EC 1.17.4.2), encoded by k141_65_7 or k141_797_46. KEGG R02023; MetaNetX MNXR104079.
- Flavodoxin (reduced) - obsolete + UTP → DUTP + Flavodoxin (oxidized) - obsolete + H2O in the cytosol. Ribonucleoside-triphosphate reductase (UTP) (flavodoxin), encoded by (k141_476_123 and k141_797_46) or (k141_493_98 and k141_797_46) or (k141_476_123 and k141_651_74 and k141_797_46 and k141_797_47) or (k141_493_98 and k141_651_74 and k141_797_46 and k141_797_47). MetaNetX MNXR104080.
- ATP + H+ + Nicotinate D-ribonucleotide ⇌ Deamino-NAD+ + Diphosphate in the cytosol. Nicotinate-nucleotide adenylyltransferase (EC 2.7.7.1, 2.7.7.18), encoded by k141_476_88. Rhea 22860, 22861; KEGG R03005; MetaNetX MNXR101978.
- H2O + Xanthosine 5'-phosphate → Phosphate + Xanthosine in the periplasm. 5'-nucleotidase (XMP) (EC 3.1.3.5), encoded by k141_361_18 or k141_797_245. Rhea 28530, 28531; KEGG R02719; MetaNetX MNXR102029.
- H2O + IMP → Inosine + Phosphate in the periplasm. 5'-nucleotidase (IMP) (EC 3.1.3.5, 3.1.3.99), encoded by k141_361_18 or k141_797_245. Rhea 27718, 27719; KEGG R01126; MetaNetX MNXR102030.
- DIMP C10H12N4O7P + H2O → Deoxyinosine + Phosphate in the periplasm. 5'-nucleotidase (dIMP) (periplasm), encoded by k141_361_18 or k141_797_245. Rhea 29383, 29384; MetaNetX MNXR102031.
- DUMP + H2O → Deoxyuridine + Phosphate in the periplasm. 5'-nucleotidase (dUMP) (EC 3.1.3.5, 3.1.3.89), encoded by k141_361_18 or k141_797_245. Rhea 29355, 29356; KEGG R02102; MetaNetX MNXR102028.
- H2O + UMP → Phosphate + Uridine in the periplasm. 5'-nucleotidase (UMP) (EC 3.1.3.5), encoded by k141_361_113 or k141_361_18 or k141_797_245. Rhea 29359, 29360; KEGG R00963; MetaNetX MNXR102032.
- DCMP + H2O → Deoxycytidine + Phosphate in the periplasm. 5'-nucleotidase (dCMP) (EC 3.1.3.5, 3.1.3.89), encoded by k141_361_18 or k141_797_245. Rhea 29363, 29364; KEGG R01664; MetaNetX MNXR102033.
- CMP + H2O → Cytidine + Phosphate in the cytosol. 5'-nucleotidase (CMP) (EC 3.1.3.5, 3.1.3.91), encoded by k141_361_18 or k141_476_113 or k141_643_81 or k141_651_93 or k141_797_68. Rhea 29367, 29368; KEGG R00511; MetaNetX MNXR102034.
- Cytidine + H2O + H+ → Ammonium + Uridine in the cytosol. Cytidine deaminase (EC 3.5.4.5), encoded by k141_733_459. Rhea 16069, 16070; KEGG R01878; MetaNetX MNXR97039.
- ATP + Cytidine → ADP + CMP + H+ in the cytosol. ATP:cytidine 5'-phosphotransferase (EC 2.7.1.213, 2.7.1.48), encoded by k141_733_346. Rhea 24674, 24675; KEGG R00513; MetaNetX MNXR97041.
- Cytidine + GTP → CMP + GDP + H+ in the cytosol. Cytidine kinase (GTP) (EC 2.7.1.213, 2.7.1.48), encoded by k141_733_346. Rhea 28162, 28163; KEGG R00517; MetaNetX MNXR97042.
- CMP + H2O → Cytidine + Phosphate in the periplasm. 5'-nucleotidase (CMP) (EC 3.1.3.5, 3.1.3.91), encoded by k141_361_113 or k141_361_18 or k141_797_245. Rhea 29367, 29368; KEGG R00511; MetaNetX MNXR102034.
- DTMP + H2O → Phosphate + Thymidine in the periplasm. 5'-nucleotidase (dTMP) (EC 3.1.3.35, 3.1.3.5, 3.1.3.89), encoded by k141_361_18 or k141_797_245. Rhea 11080, 11081; KEGG R01569; MetaNetX MNXR102035.
- DAMP + H2O → Deoxyadenosine + Phosphate in the periplasm. 5'-nucleotidase (dAMP) (EC 3.1.3.5, 3.1.3.89), encoded by k141_361_18 or k141_797_245. Rhea 29371, 29372; KEGG R02088; MetaNetX MNXR102036.
- AMP + H2O → Adenosine + Phosphate in the cytosol. 5'-nucleotidase (AMP) (EC 3.1.3.5), encoded by k141_287_124 or k141_330_14 or k141_361_18 or k141_476_113 or k141_643_81 or k141_651_93 or k141_797_68. Rhea 29375, 29376; KEGG R00183; MetaNetX MNXR102037.
- Adenosine + H2O + H+ → Inosine + Ammonium in the cytosol. Adenosine deaminase (EC 3.5.4.4), encoded by k141_320_29 or k141_598_85. Rhea 24408, 24409; KEGG R01560; MetaNetX MNXR95432.
- Adenosine + ATP → ADP + AMP + H+ in the cytosol. Adenosine kinase (EC 2.7.1.20, 2.7.1.74), encoded by k141_361_24 or k141_733_656 or k141_733_69. Rhea 20824, 20825; KEGG R00185; MetaNetX MNXR95456.
- AMP + H2O → Adenosine + Phosphate in the periplasm. 5'-nucleotidase (AMP) (EC 3.1.3.5), encoded by k141_361_113 or k141_361_18 or k141_797_245. Rhea 29375, 29376; KEGG R00183; MetaNetX MNXR102037.
- DGMP + H2O → Deoxyguanosine + Phosphate in the periplasm. 5'-nucleotidase (dGMP) (EC 3.1.3.5, 3.1.3.89), encoded by k141_361_18 or k141_797_245. Rhea 29379, 29380; KEGG R01968; MetaNetX MNXR102038.
- GMP + H2O → Guanosine + Phosphate in the periplasm. 5'-nucleotidase (GMP) (EC 3.1.3.5), encoded by k141_361_113 or k141_361_18 or k141_797_245. Rhea 27714, 27715; KEGG R01227; MetaNetX MNXR100381.
- GTP + H2O → GDP + H+ + Phosphate in the cytosol. Nucleoside-triphosphatase (GTP) (EC 3.6.1.15, 3.6.1.5, 3.6.5.1, 3.6.5.2, 3.6.5.3, 3.6.5.4, 3.6.5.5, 3.6.5.6), encoded by k141_287_183 or k141_338_246 or k141_493_120 or k141_499_37 or k141_643_99 or k141_733_490 or k141_797_116 or k141_797_125 or (k141_287_183 and k141_287_184 and k141_493_159). Rhea 19669, 19670; KEGG R00335; MetaNetX MNXR102043.
- GTP + H2O → GDP + H+ + Phosphate in the periplasm. Nucleoside-triphosphatase (GTP) (periplasm) (EC 3.6.1.15, 3.6.1.5, 3.6.5.1, 3.6.5.2, 3.6.5.3, 3.6.5.4, 3.6.5.5, 3.6.5.6), encoded by k141_692_200. Rhea 19669, 19670; KEGG R00335; MetaNetX MNXR102043.
- GTP + H2O → GMP + H+ + Diphosphate in the cytosol. Nucleoside triphosphate pyrophosphorylase (gtp) (EC 3.6.1.-, 3.6.1.8, 3.6.1.9), encoded by k141_338_92 or k141_643_41 or (k141_643_146 and k141_643_147). Rhea 29391, 29392; KEGG R00426; MetaNetX MNXR102052.
- ATP + H2O → AMP + H+ + Diphosphate in the cytosol. Nucleoside triphosphate pyrophosphorylase (atp) (EC 3.6.1.8, 3.6.1.9), encoded by k141_643_41 or k141_692_275. Rhea 14245, 14246; KEGG R00087; MetaNetX MNXR102054.
- GTP + H2O → Guanosine + Inorganic triphosphate in the cytosol. Nucleoside triphosphate tripolyhydrolase, encoded by k141_338_33. Rhea 30559, 30560; MetaNetX MNXR102058.
- H+ + Phosphoenolpyruvate + UDP → Pyruvate + UTP in the cytosol. Pyruvate kinase(2) (EC 2.7.1.40), encoded by k141_598_32 or k141_733_152. KEGG R00659; MetaNetX MNXR103372.
- GDP + H+ + Phosphoenolpyruvate → GTP + Pyruvate in the cytosol. Pyruvate kinase(3) (EC 2.7.1.40), encoded by k141_598_32 or k141_733_152. Rhea 30295, 30296; KEGG R00430; MetaNetX MNXR100460.
- ADP + Reduced thioredoxin → DADP + H2O + Oxidized thioredoxin in the cytosol. Ribonucleoside-diphosphate reductase (ADP) (EC 1.17.4.1), encoded by k141_320_6 or k141_65_7 or (k141_320_6 and k141_733_548) or (k141_361_5 and k141_733_548) or (k141_643_146 and k141_643_147) or (k141_65_7 and k141_733_548) or (k141_733_548 and k141_733_549) or (k141_320_6 and k141_733_548 and k141_733_549) or (k141_643_146 and k141_643_147 and k141_643_148) or (k141_65_7 and k141_733_548 and k141_733_549). KEGG R02017; MetaNetX MNXR104060.
- ATP + DAMP ⇌ ADP + DADP in the cytosol. Deoxyadenylate kinase (EC 2.7.4.11, 2.7.4.13, 2.7.4.3), encoded by k141_361_24. Rhea 23100, 23101; KEGG R01547; MetaNetX MNXR96117.
- ATP + DADP ⇌ ADP + DATP in the cytosol. Nucleoside-diphosphate kinase (ATP:dADP) (EC 2.7.4.6), encoded by k141_320_70 or k141_361_24. Rhea 27674, 27675; KEGG R01137; MetaNetX MNXR101940.
- DATP + H2O + H+ → DITP(4-) + Ammonium in the cytosol. DATP amine hydrolysis (spontaneous), spontaneous (no gene). MetaNetX MNXR97174.
- DITP(4-) + H2O → DIDP; 2'-deoxyinosine-5'-diphosphate(3-) + H+ + Phosphate in the cytosol. Nucleoside-triphosphatase (dITP), encoded by k141_338_194 or k141_493_159. Rhea 30859, 30860; MetaNetX MNXR102040.
- DITP(4-) + H2O → DIMP C10H12N4O7P + H+ + Diphosphate in the cytosol. Nucleoside triphosphate pyrophosphorylase (ditp) (EC 3.6.1.-, 3.6.1.66), encoded by k141_493_159 or k141_643_41. Rhea 28342, 28343; KEGG R03531; MetaNetX MNXR102050.
- DIMP C10H12N4O7P + H2O → Deoxyinosine + Phosphate in the cytosol. 5'-nucleotidase (dIMP), encoded by k141_287_124 or k141_330_14 or k141_643_81 or k141_733_599. Rhea 29383, 29384; MetaNetX MNXR102031.
- DATP + H2O → DAMP + H+ + Diphosphate in the cytosol. Nucleoside triphosphate pyrophosphorylase (datp) (EC 3.6.1.19, 3.6.1.9), encoded by k141_643_41 or k141_733_178. Rhea 28334, 28335; MetaNetX MNXR97173.
- DAMP + H2O → Deoxyadenosine + Phosphate in the cytosol. 5'-nucleotidase (dAMP) (EC 3.1.3.5, 3.1.3.89), encoded by k141_330_14 or k141_643_81 or k141_651_93 or k141_733_599 or k141_797_68. Rhea 29371, 29372; KEGG R02088; MetaNetX MNXR102036.
- Deoxyadenosine + H2O + H+ → Deoxyinosine + Ammonium in the cytosol. Deoxyadenosine deaminase (EC 3.5.4.4), encoded by k141_320_29 or k141_598_85. Rhea 28190, 28191; KEGG R02556; MetaNetX MNXR97076.
- ADP + Glutaredoxin (reduced) → DADP + Glutaredoxin (oxidized) + H2O in the cytosol. Ribonucleoside-diphosphate reductase (ADP) (glutaredoxin), encoded by k141_598_53 or (k141_499_57 and k141_643_146 and k141_643_147) or (k141_598_53 and k141_643_146 and k141_643_147) or (k141_643_146 and k141_643_147 and k141_692_131) or (k141_643_146 and k141_643_147 and k141_692_331). MetaNetX MNXR104061.
- GDP + Reduced thioredoxin → DGDP + H2O + Oxidized thioredoxin in the cytosol. Ribonucleoside-diphosphate reductase (GDP) (EC 1.17.4.1), encoded by k141_320_6 or k141_65_7 or (k141_320_6 and k141_733_548) or (k141_361_5 and k141_733_548) or (k141_643_146 and k141_643_147) or (k141_65_7 and k141_733_548) or (k141_733_548 and k141_733_549) or (k141_320_6 and k141_733_548 and k141_733_549) or (k141_643_146 and k141_643_147 and k141_643_148) or (k141_65_7 and k141_733_548 and k141_733_549). KEGG R02019; MetaNetX MNXR104062.
- ATP + DGMP ⇌ ADP + DGDP in the cytosol. Deoxyguanylate kinase (dGMP:ATP) (EC 2.7.4.12, 2.7.4.13, 2.7.4.8), encoded by k141_499_92. Rhea 12697, 12698; KEGG R02090; MetaNetX MNXR97320.
- ATP + DGDP ⇌ ADP + DGTP in the cytosol. Nucleoside-diphosphate kinase (ATP:dGDP) (EC 2.7.4.6), encoded by k141_320_70 or k141_361_24. Rhea 27690, 27691; KEGG R01857; MetaNetX MNXR96118.
- DGTP + H2O → DGMP + H+ + Diphosphate in the cytosol. Nucleoside triphosphate pyrophosphorylase (dgtp) (EC 3.6.1.-, 3.6.1.19, 3.6.1.9), encoded by k141_338_92 or k141_643_41. Rhea 28362, 28363; KEGG R01855; MetaNetX MNXR102049.
- DGMP + H2O → Deoxyguanosine + Phosphate in the cytosol. 5'-nucleotidase (dGMP) (EC 3.1.3.5, 3.1.3.89), encoded by k141_287_124 or k141_330_14 or k141_643_81 or k141_651_93 or k141_733_599 or k141_797_68. Rhea 29379, 29380; KEGG R01968; MetaNetX MNXR102038.
- DGTP + H2O → Deoxyguanosine + Inorganic triphosphate in the cytosol. Nucleoside triphosphate tripolyhydrolase (EC 3.1.5.1), encoded by k141_338_33. Rhea 15193, 15194; KEGG R01856; MetaNetX MNXR102057.
- GDP + Glutaredoxin (reduced) → DGDP + Glutaredoxin (oxidized) + H2O in the cytosol. Ribonucleoside-diphosphate reductase (GDP) (glutaredoxin), encoded by k141_598_53 or (k141_499_57 and k141_643_146 and k141_643_147) or (k141_598_53 and k141_643_146 and k141_643_147) or (k141_643_146 and k141_643_147 and k141_692_131) or (k141_643_146 and k141_643_147 and k141_692_331). MetaNetX MNXR104063.
- Reduced thioredoxin + UDP → DUDP + H2O + Oxidized thioredoxin in the cytosol. Ribonucleoside-diphosphate reductase (UDP) (EC 1.17.4.1), encoded by k141_320_6 or k141_643_41 or k141_65_7 or (k141_320_6 and k141_733_548) or (k141_361_5 and k141_733_548) or (k141_643_146 and k141_643_147) or (k141_65_7 and k141_733_548) or (k141_733_548 and k141_733_549) or (k141_320_6 and k141_733_548 and k141_733_549) or (k141_643_146 and k141_643_147 and k141_643_148) or (k141_65_7 and k141_733_548 and k141_733_549). KEGG R02018; MetaNetX MNXR104066.
- Glutaredoxin (reduced) + UDP → DUDP + Glutaredoxin (oxidized) + H2O in the cytosol. Ribonucleoside-diphosphate reductase (UDP) (glutaredoxin), encoded by k141_598_53 or (k141_499_57 and k141_643_146 and k141_643_147) or (k141_598_53 and k141_643_146 and k141_643_147) or (k141_643_146 and k141_643_147 and k141_692_131) or (k141_643_146 and k141_643_147 and k141_692_331). MetaNetX MNXR104067.
- ATP + Reduced thioredoxin → DATP + H2O + Oxidized thioredoxin in the cytosol. Ribonucleoside triphosphate reductase  ATP (EC 1.17.4.2), encoded by k141_65_7 or k141_797_46. KEGG R02014; MetaNetX MNXR104070.
- ATP + Flavodoxin (reduced) - obsolete → DATP + Flavodoxin (oxidized) - obsolete + H2O in the cytosol. Ribonucleoside-triphosphate reductase (ATP) (flavodoxin), encoded by (k141_476_123 and k141_797_46) or (k141_493_98 and k141_797_46) or (k141_476_123 and k141_651_74 and k141_797_46 and k141_797_47) or (k141_493_98 and k141_651_74 and k141_797_46 and k141_797_47). MetaNetX MNXR104071.
- GTP + Reduced thioredoxin → DGTP + H2O + Oxidized thioredoxin in the cytosol. Ribonucleoside triphosphate reductase  GTP (EC 1.17.4.2), encoded by k141_65_7 or k141_797_46. KEGG R02020; MetaNetX MNXR104073.
- Flavodoxin (reduced) - obsolete + GTP → DGTP + Flavodoxin (oxidized) - obsolete + H2O in the cytosol. Ribonucleoside-triphosphate reductase (GTP) (flavodoxin), encoded by (k141_476_123 and k141_797_46) or (k141_493_98 and k141_797_46) or (k141_476_123 and k141_651_74 and k141_797_46 and k141_797_47) or (k141_493_98 and k141_651_74 and k141_797_46 and k141_797_47). MetaNetX MNXR104074.

Genes: k141_797_68, k141_692_173, k141_361_113, k141_643_81, k141_320_29, k141_598_85, k141_499_111, k141_361_24, k141_499_115, k141_65_29, k141_733_656, k141_733_69, k141_338_68, k141_361_29, k141_733_278, k141_338_139, k141_160_157, k141_493_93, k141_797_158, k141_499_61, k141_361_152, k141_733_459, k141_733_346, k141_338_60, k141_692_270, k141_733_345, k141_499_92, k141_160_129, k141_160_73, k141_230_4, k141_361_111, k141_598_138, k141_598_159, k141_598_166, k141_598_167, k141_733_257, k141_733_347, k141_733_82, k141_733_83, k141_733_90, k141_692_98, k141_733_462, k141_733_463, k141_160_21, k141_320_178, k141_338_204, k141_338_206, k141_65_56, k141_499_84, k141_643_41, k141_733_562, k141_361_21, k141_499_94, k141_643_188, k141_493_86, k141_330_23, k141_493_69, k141_493_71, k141_493_78, k141_493_84, k141_361_204, k141_493_70, k141_493_83, k141_338_159, k141_476_100, k141_733_478, k141_692_62, k141_320_70, k141_598_32, k141_476_88, k141_330_14, k141_338_215, k141_733_599, k141_361_18, k141_651_93, k141_797_245, k141_287_124, k141_476_113, k141_338_194, k141_797_125, k141_493_159, k141_287_183, k141_338_246, k141_493_120, k141_499_37, k141_643_99, k141_733_490, k141_797_116, k141_287_184, k141_692_200, k141_499_87, k141_338_92, k141_643_146, k141_643_147, k141_733_55, k141_733_178, k141_692_275, k141_252_32, k141_338_33, k141_230_5, k141_667_87, k141_692_53, k141_692_172, k141_733_152, k141_692_175, k141_692_170, k141_320_6, k141_65_7, k141_733_548, k141_361_5, k141_733_549, k141_643_148, k141_598_53, k141_499_57, k141_692_131, k141_692_331, k141_797_46, k141_476_123, k141_493_98, k141_651_74, k141_797_47, k141_493_19, k141_338_24, k141_320_91, k141_692_171, k141_361_202

Subsystem: Nucleotide Salvage Pathway